# Cardiolipin Biosynthesis CL(15:0/15:1(11Z)/15:1(11Z)/27:0) (PW011498)

Organism: Saccharomyces cerevisiae S288C
Source: YMDB

## Reactions of these enzymes among the pathway's metabolites
1. PA(15:0/15:1(11Z)) + Hydrogen Ion + Cytidine triphosphate => Pyrophosphate + CDP-DG(15:0/15:1(11Z)); enzyme: Phosphatidate cytidylyltransferase (CDS1), Phosphatidate cytidylyltransferase, mitochondrial (TAM41)
2. CDP-DG(15:0/15:1(11Z)) + Glycerol 3-phosphate => PGP(15:0/15:1(11Z)) + Hydrogen Ion + Cytidine monophosphate; enzyme: CDP-diacylglycerol--glycerol-3-phosphate 3-phosphatidyltransferase (PGS1)
3. PGP(15:0/15:1(11Z)) + Water => Phosphate + PG(15:0/15:1(11Z)); enzyme: Phosphatidylglycerophosphatase GEP4, mitochondrial (GEP4)
4. PG(15:0/15:1(11Z)) + CDP-DG(15:1(11Z)/27:0) => Cytidine monophosphate + Hydrogen Ion + CL(15:0/15:1(11Z)/15:1(11Z)/27:0); enzyme: Cardiolipin synthase (CRD1)
5. CL(15:0/15:1(11Z)/15:1(11Z)/27:0) => 1-MLCL(0:0/16:0/16:0/16:0); enzyme: Cld1p (N1P9W4)
6. 2-MLCL(16:0/16:0/16:0/0:0) => CL(15:0/15:1(11Z)/15:1(11Z)/27:0); enzyme: Taz1p (N1NWI7)

## Proteins
Probable 1-acyl-sn-glycerol-3-phosphate acyltransferase (SLC1, YDL052C, P33333); Glycerol-3-phosphate O-acyltransferase 1 (GPT1, YBL011W, P32784); Glycerol-3-phosphate O-acyltransferase 2 (GPT2, YKR067W, P36148); Lysophospholipid acyltransferase (ALE1, YOR175C, Q08548); CDP-diacylglycerol--glycerol-3-phosphate 3-phosphatidyltransferase (PGS1, YCL004W, P25578); Phosphatidate cytidylyltransferase (CDS1, YBR029C, P38221); Cardiolipin synthase (CRD1, YDL142C, Q07560); Lipase 5 (TGL5, YOR081C, Q12043); Lipase 4 (TGL4, YKR089C, P36165); Phosphatidylglycerophosphatase GEP4, mitochondrial (GEP4, YHR100C, P38812); Taz1p (N1NWI7); Cld1p (N1P9W4); Mitochondrial distribution and morphology protein 35 (MDM35, YKL053C-A, O60200); Mitochondrial distribution and morphology protein 10 (MDM10, YAL010C, P18409); Maintenance of mitochondrial morphology protein 1 (MMM1, YLL006W, P41800); Mitochondrial distribution and morphology protein 34 (MDM34, YGL219C, P53083); Phosphatidate cytidylyltransferase, mitochondrial (TAM41, YGR046W, P53230); Protein UPS1, mitochondrial (UPS1, YLR193C, Q05776); Lysophosphatidic acid:oleoyl-CoA acyltransferase 1 (LOA1, YPR139C, Q06508); Mitochondrial distribution and morphology protein 12 (MDM12, YOL009C, Q92328)

## Metabolites
Coenzyme A; Glycerol 3-phosphate; Pyrophosphate; LPA(16:0/0:0); Cytidine triphosphate; Palmityl-CoA; Dihydroxyacetone phosphate; Cytidine monophosphate; NADPH; NADP; hexadec-2-enoyl-CoA; palmitoyl-CoA; hydron; water; phosphate; PA(16:0/16:1(9Z)); CL(15:0/15:1(11Z)/15:1(11Z)/27:0); 1-MLCL(0:0/16:0/16:0/16:0); 2-MLCL(16:0/16:0/16:0/0:0); CDP-DG(15:0/15:1(11Z)); CDP-DG(15:1(11Z)/27:0); PA(15:0/15:1(11Z)); PGP(15:0/15:1(11Z)); PG(15:0/15:1(11Z)); Glycerone phosphate